Acylglycerides metabolism in Homo sapiens
Subsystem of blankName (saracardoso/Metabolic_Models), a genome-scale metabolic model of Homo sapiens. It holds 21 reactions and 39 genes.

1. MAR00001, EC 3.1.1.34, 3.1.1.23
   chylomicron => chylomicron remnant + 77243 TAG-chylomicron pool  (extracellular)
   Genes: MGLL or ABHD12 or SDC1 or HSPG2 or ABHD6 or LPL or GPIHBP1
   Evidence: PMID 3942763, 1279089, 5057882, 8728311, 16200213 Closed in the default model.

2. MAR00002, EC 3.1.1.34
   H2O + TAG-chylomicron pool => 1,2-diacylglycerol-chylomicron pool + fatty acid-chylomicron pool  (extracellular)
   Genes: LPL Closed in the default model.

3. MAR00003, EC 3.1.1.3
   1,2-diacylglycerol-chylomicron pool + H2O => 1-acylglycerol-chylomicron pool + fatty acid-chylomicron pool  (extracellular)
   Genes: PNPLA4 or LIPE or PNPLA3 or LIPG or AADAC or DAGLA or DAGLB or LIPC or CEL or PNLIP or PNPLA2 or LIPF or PNLIPRP1 or PNLIPRP3 or PNLIPRP2
   Evidence: PMID 11040182, 1379598, 11812220, 15224187 Closed in the default model.

4. MAR00005, EC 3.1.1.23
   1-acylglycerol-chylomicron pool + H2O => glycerol + fatty acid-chylomicron pool  (cytosol)
   Genes: MGLL or ABHD12 or ABHD6
   Evidence: PMID 2318975, 15272052, 8526865, 889853, 9341166 Closed in the default model.

5. MAR00449, EC 1.1.5.3
   FAD + sn-glycerol-3-phosphate => DHAP + FADH2  (mitochondria)
   Genes: GPD2
   Evidence: PMID 7821823, 8687421, 8163052

6. MAR00668, EC 3.1.1.3
   1,2-diacylglycerol-LD-PI pool + H2O => 1-acylglycerol-LD-PI pool + H+ + fatty acid pool  (cytosol)
   Genes: PNPLA4 or LIPE or PNPLA3 or LIPG or AADAC or DAGLA or DAGLB or LIPC or CEL or PNLIP or PNPLA2 or LIPF or PNLIPRP1 or PNLIPRP3 or PNLIPRP2
   Evidence: PMID 11812220, 15224187

7. MAR00683, EC 3.1.1.23
   1-acylglycerol-LD-PI pool + H2O => glycerol + H+ + fatty acid pool  (cytosol)
   Genes: MGLL or ABHD12 or ABHD6
   Evidence: PMID 15272052, 8526865, 889853, 9341166

8. MAR00669, EC 3.1.1.3
   1,2-diacylglycerol-LD-PC pool + H2O => 1-acylglycerol-LD-PC pool + H+ + fatty acid pool  (cytosol)
   Genes: PNPLA4 or LIPE or PNPLA3 or LIPG or AADAC or DAGLA or DAGLB or LIPC or CEL or PNLIP or PNPLA2 or LIPF or PNLIPRP1 or PNLIPRP3 or PNLIPRP2
   Evidence: PMID 11812220, 15224187

9. MAR00680, EC 3.1.1.23
   1-acylglycerol-LD-PC pool + H2O => glycerol + H+ + fatty acid pool  (cytosol)
   Genes: MGLL or ABHD12 or ABHD6
   Evidence: PMID 15272052, 8526865, 889853, 9341166 Closed in the default model.

10. MAR00670, EC 3.1.1.3
   1,2-diacylglycerol-LD-PE pool + H2O => 1-acylglycerol-LD-PE pool + H+ + fatty acid pool  (cytosol)
   Genes: PNPLA4 or LIPE or PNPLA3 or LIPG or AADAC or DAGLA or DAGLB or LIPC or CEL or PNLIP or PNPLA2 or LIPF or PNLIPRP1 or PNLIPRP3 or PNLIPRP2
   Evidence: PMID 11812220, 15224187

11. MAR00681, EC 3.1.1.23
   1-acylglycerol-LD-PE pool + H2O => glycerol + H+ + fatty acid pool  (cytosol)
   Genes: MGLL or ABHD12 or ABHD6
   Evidence: PMID 15272052, 8526865, 889853, 9341166 Closed in the default model.

12. MAR00671, EC 3.1.1.3
   1,2-diacylglycerol-LD-PS pool + H2O => 1-acylglycerol-LD-PS pool + H+ + fatty acid pool  (cytosol)
   Genes: PNPLA4 or LIPE or PNPLA3 or LIPG or AADAC or DAGLA or DAGLB or LIPC or CEL or PNLIP or PNPLA2 or LIPF or PNLIPRP1 or PNLIPRP3 or PNLIPRP2
   Evidence: PMID 11812220, 15224187

13. MAR00682, EC 3.1.1.23
   1-acylglycerol-LD-PS pool + H2O => glycerol + H+ + fatty acid pool  (cytosol)
   Genes: MGLL or ABHD12 or ABHD6
   Evidence: PMID 15272052, 8526865, 889853, 9341166 Closed in the default model.

14. MAR00672, EC 3.1.1.3
   1,2-diacylglycerol-LD-SM pool + H2O => 1-acylglycerol-LD-SM pool + H+ + fatty acid pool  (cytosol)
   Genes: PNPLA4 or LIPE or PNPLA3 or LIPG or AADAC or DAGLA or DAGLB or LIPC or CEL or PNLIP or PNPLA2 or LIPF or PNLIPRP1 or PNLIPRP3 or PNLIPRP2
   Evidence: PMID 11812220, 15224187

15. MAR00684, EC 3.1.1.23
   1-acylglycerol-LD-SM pool + H2O => glycerol + H+ + fatty acid pool  (cytosol)
   Genes: MGLL or ABHD12 or ABHD6
   Evidence: PMID 15272052, 8526865, 889853, 9341166 Closed in the default model.

16. MAR07588, EC 2.3.1.42
   DHAP + acyl-CoA pool => acylglycerone-phosphate + CoA  (cytosol)
   Genes: GNPAT

17. MAR00604, EC 2.7.1.107
   1,2-diacylglycerol-LD-TAG pool + ATP => ADP + H+ + phosphatidate-LD-TAG pool  (cytosol)
   Genes: DGKG or DGKA or DGKD or DGKH or DGKB or DGKQ or DGKZ or DGKE or DGKI or DGKK Closed in the default model.

18. MAR00605, EC 2.3.1.20, 2.3.1.22
   1,2-diacylglycerol-LD-TAG pool + acyl-CoA pool => CoA + TAG-LD pool  (cytosol)
   Genes: DGAT2 or MOGAT3 or MOGAT1 or MOGAT2 or DGAT1
   Evidence: PMID 9789033 Closed in the default model.

19. MAR00665, EC 3.1.1.3
   H2O + TAG-LD pool => 1,2-diacylglycerol-LD-TAG pool + H+ + fatty acid pool  (cytosol)
   Genes: PNPLA4 or LIPE or PNPLA3 or LIPG or AADAC or DAGLA or DAGLB or LIPC or CEL or PNLIP or PNPLA2 or LIPF or PNLIPRP1 or PNLIPRP3 or PNLIPRP2
   Evidence: PMID 11812220, 15224187 Closed in the default model.

20. MAR00667, EC 3.1.1.3
   1,2-diacylglycerol-LD-TAG pool + H2O => 1-acylglycerol-LD-TG1 pool + H+ + fatty acid pool  (cytosol)
   Genes: PNPLA4 or LIPE or PNPLA3 or LIPG or AADAC or DAGLA or DAGLB or LIPC or CEL or PNLIP or PNPLA2 or LIPF or PNLIPRP1 or PNLIPRP3 or PNLIPRP2
   Evidence: PMID 11812220, 15224187

21. MAR00679, EC 3.1.1.23
   1-acylglycerol-LD-TG1 pool + H2O => glycerol + H+ + fatty acid pool  (cytosol)
   Genes: MGLL or ABHD12 or ABHD6
   Evidence: PMID 15272052, 8526865, 889853, 9341166 Closed in the default model.